Organism: Rattus norvegicus
Category: Metabolic

Summary
A triglyceride (TG, triacylglycerol, TAG, or triacylglyceride) is an ester derived from glycerol and three fatty acids. Triglycerides are the main constituents of body fat in humans and other animals, as well as vegetable fat. They are also present in the blood to enable the bidirectional transference of adipose fat and blood glucose from the liver, and are a major component of human skin oils (Wikipedia). De novo biosynthesis of triglycerides is also known as the phosphatidic acid pathway, and it is mainly associated with the liver and adipose tissue. All membrane-localized enzymes are coloured dark green in the image. First, dihydroxyacetone phosphate (or glycerone phosphate) from glycolysis is used by the cytosolic enzyme glycerol-3-phosphate dehydrogenase [NAD(+)] to synthesize sn-glycerol 3-phosphate. Second, the mitochondrial outer membrane enzyme glycerol-3-phosphate acyltransferase esterifies an acyl-group to the sn-1 position of sn-glycerol 3-phosphate to form 1-acyl-sn-glycerol 3-phosphate (lysophosphatidic acid or LPA). The next three steps are localized to the endoplasmic reticulum membrane. The enzyme 1-acyl-sn-glycerol-3-phosphate acyltransferase converts LPA into phosphatidic acid (1,2-diacyl-sn-glycerol 3-phosphate) by esterifying an acyl-group to the sn-2 position of the glycerol backbone. Next, magnesium-dependent phosphatidate phosphatase catalyzes the conversion of phosphatidic acid into diacylglycerol. Last, the enzyme diacylglycerol O-acyltransferase synthesizes triacylglycerol from diacylglycerol and a fatty acyl-CoA.

Reactions and transport
1. NADH + Dihydroxyacetone phosphate + Hydrogen Ion => NAD + Glycerol 3-phosphate; catalysed by Glycerol-3-phosphate dehydrogenase [NAD(+)], cytoplasmic (Gpd1l)
2. Glycerol 3-phosphate + cis-Vaccenoyl-CoA => Coenzyme A + LPA(18:1(11Z)/0:0); catalysed by Glycerol-3-phosphate acyltransferase 2, mitochondrial (Gpat2)
3. Transport: LPA(18:1(11Z)/0:0) [Mitochondrial Outer Membrane] => LPA(18:1(11Z)/0:0) [Endoplasmic Reticulum Membrane]
4. Stearidonoyl-CoA + LPA(18:1(11Z)/0:0) => Coenzyme A + PA(18:1(11Z)/18:4(6Z,9Z,12Z,15Z)); catalysed by 1-acylglycerol-3-phosphate O-acyltransferase 1
5. Water + PA(18:1(11Z)/18:4(6Z,9Z,12Z,15Z)) => DG(18:1(11Z)/18:4(6Z,9Z,12Z,15Z)/0:0) + Phosphate; catalysed by Lipin 2
6. DG(18:1(11Z)/18:4(6Z,9Z,12Z,15Z)/0:0) + Stearidonoyl-CoA => Coenzyme A + TG(18:1(11Z)/18:4(6Z,9Z,12Z,15Z)/18:4(6Z,9Z,12Z,15Z)); catalysed by Diacylglycerol O-acyltransferase (Dgat1)

Linked pathways
Glycolysis via Dihydroxyacetone phosphate

Proteins
Glycerol-3-phosphate dehydrogenase [NAD(+)] (Gpd1l, D3ZAP9); Glycerol-3-phosphate acyltransferase 2, mitochondrial (Gpat2, D3ZI76); 1-acylglycerol-3-phosphate O-acyltransferase 1; Lipin 2; Diacylglycerol O-acyltransferase 1 (Dgat1, Q9ERM3)

Metabolites
Coenzyme A; DG(18:1(11Z)/18:4(6Z,9Z,12Z,15Z)/0:0); Dihydroxyacetone phosphate; Glycerol 3-phosphate; Hydrogen Ion; LPA(18:1(11Z)/0:0); NAD; NADH; PA(18:1(11Z)/18:4(6Z,9Z,12Z,15Z)); Phosphate; Stearidonoyl-CoA; TG(18:1(11Z)/18:4(6Z,9Z,12Z,15Z)/18:4(6Z,9Z,12Z,15Z)); Water; cis-Vaccenoyl-CoA

Pathway: De Novo Triacylglycerol Biosynthesis TG(18:1(11Z)/18:4(6Z,9Z,12Z,15Z)/18:4(6Z,9Z,12Z,15Z)) (SMP0090223, PW091243)